One subsystem of AGORA2 Enterococcus faecalis B2687, a genome-scale metabolic model of Enterococcus faecalis B2687, version 2.01: 64 reactions and 29 genes.

1. CDP-glycerol polyglycerophosphate glycerophosphotransferase
   N-Acetyl-beta-D-mannosaminyl-1,4-N-acetyl-D- glucosaminyldiphosphoundecaprenol + 45 CDPglycerol <=> 45 CMP + 45 proton + Prenol-45n teichoic acid  (cytosol)
   Genes: SOK_RS12395 and SOK_RS18465

2. D-alanine-polyphosphoribitol ligase
   45 D-alanine + 45 ATP + Prenol-45n teichoic acid => 45 AMP + 45 Water + 45 Diphosphate + Prenol-45n teichoic acid-alanine substituted  (cytosol)
   Genes: SOK_RS19470 and SOK_RS19475 and SOK_RS19465 and SOK_RS19480

3. Teichoic acid D-alanine substituted export
   Peptidoglycan polymer (n-1 subunits) + Prenol-45n teichoic acid-alanine substituted <=> glycerol teichoic acid (n=45), linked, D-ala substituted + Undecaprenyl phosphate  (cytosol)
   Genes: (SOK_RS18430 or SOK_RS17245) and (SOK_RS17250 or SOK_RS18425)

4. UDP-N-acetylglucosamine:undecaprenylphosphate N-acetylglucosamine -1-phosphate transferase, EC 2.7.8.33
   UDP-N-acetyl-alpha-D-glucosamine(2-) + Undecaprenyl phosphate => UMP + Undecaprenyl diphospho N-acetyl-glucosamine  (cytosol)
   Genes: SOK_RS17310

5. Minor teichoic acid synthesis (n=30)
   Water + 30 UDP-N-acetyl-D-galactosamine(2-) + 30 UDPglucose <=> minor teichoic acid (acetylgalactosamine glucose phosphate, n=30) + 30 UDP + 30 UMP  (cytosol)

6. phospho-N-acetylmuramoyl-pentapeptide-transferase (gamma-glutamate), EC 2.7.8.13
   UDP-N-acetylmuramoyl-L-alanyl-gamma-D-glutamyl-L-lysyl-D-alanyl-D-alanine + Undecaprenyl phosphate => Undecaprenyl-diphospho-N-acetylmuramoyl-L-alanyl-gamma-D-glutamyl-L-lysyl-D-alanyl-D-alanine + UMP  (cytosol)
   Genes: SOK_RS11430

7. UDP-N-acetylglucosamine-N-acetylmuramyl-(pentapeptide)pyrophosphoryl-undecaprenol N-acetylglucosamine transferase, EC 2.4.1.227
   Undecaprenyl-diphospho-N-acetylmuramoyl-L-alanyl-gamma-D-glutamyl-L-lysyl-D-alanyl-D-alanine + UDP-N-acetyl-alpha-D-glucosamine(2-) => proton + Undecaprenyl-diphospho-N-acetylmuramoyl-(N-acetylglucosamine)-L-alanyl-gamma-D-glutamyl-L-lysyl-D-alanyl-D-alanine + UDP  (cytosol)
   Genes: SOK_RS11440

8. glutamine synthetase (uaaGgla), EC 6.3.1.2
   ATP + Ammonium + Undecaprenyl-diphospho-N-acetylmuramoyl-(N-acetylglucosamine)-L-alanyl-gamma-D-glutamyl-L-lysyl-D-alanyl-D-alanine => ADP + proton + hydrogenphosphate + Undecaprenyl-diphospho-N-acetylmuramoyl-(N-acetylglucosamine)-L-alanyl-D-isoglutaminyl-L-lysyl-D-alanyl-D-alanine  (cytosol)
   Genes: SOK_RS17135

9. phospho-N-acetylmuramoyl-pentapeptide-transferase (meso-2,6-diaminopimelate), EC 2.7.8.13
   Undecaprenyl phosphate + UDP-N-acetylmuramoyl-L-alanyl-D-glutamyl-meso-2,6-diaminopimeloyl-D-alanyl-D-alanine => Undecaprenyl-diphospho-N-acetylmuramoyl-L-alanyl-D-glutamyl-meso-2,6-diaminopimeloyl-D-alanyl-D-alanine + UMP  (cytosol)
   Genes: SOK_RS11430

10. UDP-N-acetylglucosamine-N-acetylmuramyl-(pentapeptide)pyrophosphoryl-undecaprenol N-acetylglucosamine transferase, EC 2.4.1.227
   UDP-N-acetyl-alpha-D-glucosamine(2-) + Undecaprenyl-diphospho-N-acetylmuramoyl-L-alanyl-D-glutamyl-meso-2,6-diaminopimeloyl-D-alanyl-D-alanine => proton + Undecaprenyl-diphospho-N-acetylmuramoyl-(N-acetylglucosamine)-L-ala-D-glu-meso-2,6-diaminopimeloyl-D-ala-D-ala + UDP  (cytosol)
   Genes: SOK_RS11440

11. glutamine synthetase (uaagmda), EC 6.3.1.2
   ATP + Ammonium + Undecaprenyl-diphospho-N-acetylmuramoyl-(N-acetylglucosamine)-L-ala-D-glu-meso-2,6-diaminopimeloyl-D-ala-D-ala => ADP + proton + hydrogenphosphate + Undecaprenyl-diphospho-N-acetylmuramoyl-(N-acetylglucosamine)-L-alanyl-D-glutaminyl-meso-2,6-diaminopimeloyl-D-alanyl-D-alanine  (cytosol)
   Genes: SOK_RS17135

12. Peptidoglycan subunit synthesis
   Peptidoglycan polymer (n-1 subunits) + proton + Undecaprenyl-diphospho-N-acetylmuramoyl-(N-acetylglucosamine)-L-ala-D-glu-meso-2,6-diaminopimeloyl-D-ala-D-ala => Peptidoglycan polymer (n subunits) + Carbon dioxide + Undecaprenyl diphosphate  (cytosol)
   Genes: SOK_RS12275 or SOK_RS09960 or SOK_RS15125

13. undecaprenyl-diphosphatase, EC 3.6.1.27
   Water + Undecaprenyl diphosphate => proton + hydrogenphosphate + Undecaprenyl phosphate  (cytosol)
   Genes: SOK_RS18210

14. Teichoic acid glucose substituted export
   Peptidoglycan polymer (n-1 subunits) + Prenol-45n teichoic acid-glucose substituted <=> glycerol teichoic acid (n=45), linked, glucose substituted + Undecaprenyl phosphate  (cytosol)
   Genes: (SOK_RS18430 or SOK_RS17245) and (SOK_RS18425 or SOK_RS17250)

15. Teichoic acid unsubstituted export
   Peptidoglycan polymer (n-1 subunits) + Prenol-45n teichoic acid <=> glycerol teichoic acid (n=45), linked, unsubstituted + Undecaprenyl phosphate  (cytosol)
   Genes: (SOK_RS18430 or SOK_RS17245) and (SOK_RS18425 or SOK_RS17250)

16. Polyglycerol-phosphate alpha-glucosyltransferase
   Prenol-45n teichoic acid + 45 UDPglucose <=> 45 proton + Prenol-45n teichoic acid-glucose substituted + 45 UDP  (cytosol)

17. Ethanolamine ammonia-lyase, EC 4.3.1.7
   Ethanolamine => Acetaldehyde + Ammonium  (cytosol)
   Genes: SOK_RS14600 or SOK_RS14595

18. glucosamine-1-phosphate N-acetyltransferase, EC 2.3.1.157
   Acetyl-CoA + D-Glucosamine 1-phosphate => N-Acetyl-D-glucosamine 1-phosphate + Coenzyme A + proton  (cytosol)
   Genes: 1157389.3.412_5_4.peg

19. glutamine synthetase (uaaAgld), EC 6.3.1.2
   ATP + Ammonium + Undecaprenyl-diphospho-N-acetylmuramoyl-(N-acetylglucosamine)-L-alanyl-D-glutamyl-L-lysyl-D-alanyl-D-alanine => ADP + proton + hydrogenphosphate + Undecaprenyl-diphospho-N-acetylmuramoyl-(N-acetylglucosamine)-L-alanyl-D-glutaminyl-L-lysyl-D-alanyl-D-alanine  (cytosol)
   Genes: SOK_RS17135

20. Hexadecanoyl(palmitoyl)-glycerol-3-phosphate O-acyltransferase
   Glycerol 3-phosphate + fa6coa,Iso-C16:0 CoA Isohexadecanoyl-CoA <=> 1-hexadecanoyl-sn-glycerol 3-phosphate + Coenzyme A  (cytosol)
   Genes: SOK_RS04810 and SOK_RS14655

21. isoheptadecanoyl-UDP-glucosyltransferase (monoglucosyl)
   1,2-Diisoheptadecanoyl-sn-glycerol + UDPglucose <=> proton + Monoglucosyl-1,2 diisoheptadecanoylglycerol + UDP  (cytosol)

22. isoheptadecanoyl-UDP-glucosyltransferase (diglucosyl)
   Monoglucosyl-1,2 diisoheptadecanoylglycerol + UDPglucose <=> Diglucosyl-1,2 diisoheptadecanoylglycerol + proton + UDP  (cytosol)

23. isoheptadecanoyl-lipoteichoic acid synthesis (n=24), linked, unsubstituted, EC 2.7.8.12
   24 CDPglycerol + Diglucosyl-1,2 diisoheptadecanoylglycerol <=> 24 CMP + 24 proton + Isoheptadecanoyllipoteichoic acid (n=24), linked, unsubstituted  (cytosol)
   Genes: SOK_RS18465

24. Isoheptadecanoyl-lipoteichoic acid synthesis n=24 linked glucose substituted
   Isoheptadecanoyllipoteichoic acid (n=24), linked, unsubstituted + 24 UDPglucose <=> 24 proton + Isoheptadecanoyllipoteichoic acid (n=24), linked, glucose substituted + 24 UDP  (cytosol)

25. Isoheptadecanoyl-lipoteichoic acid synthesis n=24 unlinked D-alanine substituted
   24 D-alanine + 24 ATP + Isoheptadecanoyllipoteichoic acid (n=24), linked, unsubstituted => 24 AMP + 24 Water + Isoheptadecanoyllipoteichoic acid (n=24), linked, D-alanine substituted + 24 Diphosphate  (cytosol)
   Genes: SOK_RS19465

26. isoheptadecanoyl-lipoteichoic acid synthesis (n=24), linked, N-acetylglucosamine substituted, EC 2.7.8.-
   Isoheptadecanoyllipoteichoic acid (n=24), linked, unsubstituted + 24 UDP-N-acetyl-alpha-D-glucosamine(2-) <=> 24 proton + Isoheptadecanoyllipoteichoic acid (n=24), linked, N-acetyl-D-glucosamine + 24 UDP  (cytosol)
   Genes: SOK_RS17310

27. phosphoglucosamine mutase, EC 5.4.2.10
   D-Glucosamine 1-phosphate <=> D-Glucosamine 6-phosphate  (cytosol)
   Genes: 1157389.3.2390_3.peg

28. Stearoyl-glycerol-3-phosphate O-acyltransferase
   Glycerol 3-phosphate + Stearoyl-CoA (n-C18:0CoA) => 1-octadecanoyl-sn-glycerol 3-phosphate + Coenzyme A  (cytosol)
   Genes: SOK_RS04810 and SOK_RS14655

29. Stearoyl-UDP-glucosyltransferase monoglucosyl
   1,2-Diacyl-sn-glycerol (dioctadecanoyl, n-C18:0) + UDPglucose => proton + Monoglucosyl-1,2 distearoylglycerol + UDP  (cytosol)

30. Stearoyl-UDP-glucosyltransferase diglucosyl
   Monoglucosyl-1,2 distearoylglycerol + UDPglucose => Diglucosyl-1,2 distearoylglycerol + proton + UDP  (cytosol)

31. stearoyl-lipoteichoic acid synthesis (n=24), linked, unsubstituted, EC 2.7.8.12
   24 CDPglycerol + Diglucosyl-1,2 distearoylglycerol <=> 24 CMP + 24 proton + Stearoyllipoteichoic acid (n=24), linked, unsubstituted  (cytosol)
   Genes: SOK_RS18465

32. Stearoyl-lipoteichoic acsd synthesis n=24 linked glucose substituted
   Stearoyllipoteichoic acid (n=24), linked, unsubstituted + 24 UDPglucose <=> 24 proton + Stearoyllipoteichoic acid (n=24), linked, glucose substituted + 24 UDP  (cytosol)

33. Stearoyl-lipoteichoic acid synthesis n=24 unlinked D-alanine substituted
   24 D-alanine + 24 ATP + Stearoyllipoteichoic acid (n=24), linked, unsubstituted => 24 AMP + 24 Water + 24 Diphosphate + Stearoyllipoteichoic acid (n=24), linked, D-alanine substituted  (cytosol)
   Genes: SOK_RS19465

34. stearoyl-lipoteichoic acid synthesis (n=24), linked, N-acetylglucosamine substituted, EC 2.7.8.-
   Stearoyllipoteichoic acid (n=24), linked, unsubstituted + 24 UDP-N-acetyl-alpha-D-glucosamine(2-) <=> 24 proton + Stearoyllipoteichoic acid (n=24), linked, N-acetyl-D-glucosamine + 24 UDP  (cytosol)
   Genes: SOK_RS17310

35. Tetradecanoyl-CoA(myristoyl)-glycerol-3-phosphate O-acyltransferase
   Glycerol 3-phosphate + Tetradecanoyl-CoA (n-C14:0CoA) <=> 1-tetradecanoyl-sn-glycerol 3-phosphate + Coenzyme A  (cytosol)
   Genes: SOK_RS04810 and SOK_RS14655

36. DTDP-4-Dehydrorhamnose 3, 5-Epimerase, EC 5.1.3.13
   dTDP-4-dehydro-6-deoxy-alpha-D-glucose(2-) => dTDP-4-dehydro-6-deoxy-L-mannose(2-)  (cytosol)
   Genes: SOK_RS17285

37. myristoyl-lipoteichoic acid synthesis (n=24), linked, unsubstituted, EC 2.7.8.12
   24 CDPglycerol + Diglucosyl-1,2 dimyristoylglycerol <=> 24 CMP + 24 proton + Myristoyllipoteichoic acid (n=24), linked, unsubstituted  (cytosol)
   Genes: SOK_RS18465

38. Myristoyl-lipoteichoic acid synthesis n=24 unlinked D-alanine substituted
   24 D-alanine + 24 ATP + Myristoyllipoteichoic acid (n=24), linked, unsubstituted => 24 AMP + 24 Water + Myristoyllipoteichoic acid (n=24), linked, D-alanine substituted + 24 Diphosphate  (cytosol)
   Genes: SOK_RS19465

39. myristoyl-lipoteichoic acid synthesis (n=24), linked, N-acetylglucosamine substituted, EC 2.7.8.-
   Myristoyllipoteichoic acid (n=24), linked, unsubstituted + 24 UDP-N-acetyl-alpha-D-glucosamine(2-) <=> 24 proton + Myristoyllipoteichoic acid (n=24), linked, N-acetyl-D-glucosamine + 24 UDP  (cytosol)
   Genes: SOK_RS17310

40. palmitoyl-lipoteichoic acid synthesis (n=24), linked, unsubstituted, EC 2.7.8.12
   24 CDPglycerol + Diglucosyl-1,2 dipalmitoylglycerol <=> 24 CMP + 24 proton + Palmitoyllipoteichoic acid (n=24), linked, unsubstituted  (cytosol)
   Genes: SOK_RS18465

41. Palmitoyl-lipoteichoic acid synthesis n=24 unlinked D-alanine substituted
   24 D-alanine + 24 ATP + Palmitoyllipoteichoic acid (n=24), linked, unsubstituted => 24 AMP + 24 Water + Palmitoyllipoteichoic acid (n=24), linked, D-alanine substituted + 24 Diphosphate  (cytosol)
   Genes: SOK_RS19465

42. palmitoyl-lipoteichoic acid synthesis (n=24), linked, N-acetylglucosamine substituted, EC 2.7.8.-
   Palmitoyllipoteichoic acid (n=24), linked, unsubstituted + 24 UDP-N-acetyl-alpha-D-glucosamine(2-) <=> 24 proton + Palmitoyllipoteichoic acid (n=24), linked, N-acetyl-D-glucosamine + 24 UDP  (cytosol)
   Genes: SOK_RS17310

43. anteisopentadecanoyl-lipoteichoic acid synthesis (n=24), linked, unsubstituted, EC 2.7.8.12
   24 CDPglycerol + Diglucosyl-1,2 dianteisopentadecanoylglycerol <=> Anteisopentadecanoyllipoteichoic acid (n=24), linked, unsubstituted + 24 CMP + 24 proton  (cytosol)
   Genes: SOK_RS18465

44. Anteisopentadecanoyl-lipoteichoic acid synthesis n=24 unlinked D-alanine substituted
   Anteisopentadecanoyllipoteichoic acid (n=24), linked, unsubstituted + 24 D-alanine + 24 ATP => Anteisopentadecanoyllipoteichoic acid (n=24), linked, D-alanine substituted + 24 AMP + 24 Water + 24 Diphosphate  (cytosol)
   Genes: SOK_RS19465

45. anteisopentadecanoyl-lipoteichoic acid synthesis (n=24), linked, N-acetylglucosamine substituted, EC 2.7.8.-
   Anteisopentadecanoyllipoteichoic acid (n=24), linked, unsubstituted + 24 UDP-N-acetyl-alpha-D-glucosamine(2-) <=> Anteisopentadecanoyllipoteichoic acid (n=24), linked, N-acetyl-D-glucosamine + 24 proton + 24 UDP  (cytosol)
   Genes: SOK_RS17310

46. anteisoheptadecanoyl-lipoteichoic acid synthesis (n=24), linked, unsubstituted, EC 2.7.8.12
   24 CDPglycerol + Diglucosyl-1,2 dianteisoheptadecanoylglycerol <=> Anteisoheptadecanoyllipoteichoic acid (n=24), linked, unsubstituted + 24 CMP + 24 proton  (cytosol)
   Genes: SOK_RS18465

47. Anteisoheptadecanoyl-lipoteichoic acid synthesis n=24 linked glucose substituted
   Anteisoheptadecanoyllipoteichoic acid (n=24), linked, unsubstituted + 24 UDPglucose <=> Anteisoheptadecanoyllipoteichoic acid (n=24), linked, glucose substituted + 24 proton + 24 UDP  (cytosol)

48. Anteisoheptadecanoyl-lipoteichoic acid synthesis n=24 unlinked D-alanine substituted
   Anteisoheptadecanoyllipoteichoic acid (n=24), linked, unsubstituted + 24 D-alanine + 24 ATP => Anteisoheptadecanoyllipoteichoic acid (n=24), linked, D-alanine substituted + 24 AMP + 24 Water + 24 Diphosphate  (cytosol)
   Genes: SOK_RS19465

49. anteisoheptadecanoyl-lipoteichoic acid synthesis (n=24), linked, N-acetylglucosamine substituted, EC 2.7.8.-
   Anteisoheptadecanoyllipoteichoic acid (n=24), linked, unsubstituted + 24 UDP-N-acetyl-alpha-D-glucosamine(2-) <=> Anteisoheptadecanoyllipoteichoic acid (n=24), linked, N-acetyl-D-glucosamine + 24 proton + 24 UDP  (cytosol)
   Genes: SOK_RS17310

50. isotetradecanoyl-lipoteichoic acid synthesis (n=24), linked, unsubstituted, EC 2.7.8.12
   24 CDPglycerol + Diglucosyl-1,2 diisotetradecanoylglycerol <=> 24 CMP + 24 proton + Isotetradecanoyllipoteichoic acid (n=24), linked, unsubstituted  (cytosol)
   Genes: SOK_RS18465

51. Isotetradecanoyl-lipoteichoic acid synthesis n=24 unlinked D-alanine substituted
   24 D-alanine + 24 ATP + Isotetradecanoyllipoteichoic acid (n=24), linked, unsubstituted => 24 AMP + 24 Water + Isotetradecanoyllipoteichoic acid (n=24), linked, D-alanine substituted + 24 Diphosphate  (cytosol)
   Genes: SOK_RS19465

52. isotetradecanoyl-lipoteichoic acid synthesis (n=24), linked, N-acetylglucosamine substituted, EC 2.7.8.-
   Isotetradecanoyllipoteichoic acid (n=24), linked, unsubstituted + 24 UDP-N-acetyl-alpha-D-glucosamine(2-) <=> 24 proton + Isotetradecanoyllipoteichoic acid (n=24), linked, N-acetyl-D-glucosamine + 24 UDP  (cytosol)
   Genes: SOK_RS17310

53. isopentadecanoyl-lipoteichoic acid synthesis (n=24), linked, unsubstituted, EC 2.7.8.12
   24 CDPglycerol + Diglucosyl-1,2 diisopentadecanoylglycerol <=> 24 CMP + 24 proton + Isopentadecanoyllipoteichoic acid (n=24), linked, unsubstituted  (cytosol)
   Genes: SOK_RS18465

54. Isopentadecanoyl-lipoteichoic acid synthesis n=24 unlinked D-alanine substituted
   24 D-alanine + 24 ATP + Isopentadecanoyllipoteichoic acid (n=24), linked, unsubstituted => 24 AMP + 24 Water + Isopentadecanoyllipoteichoic acid (n=24), linked, D-alanine substituted + 24 Diphosphate  (cytosol)
   Genes: SOK_RS19465

55. isopentadecanoyl-lipoteichoic acid synthesis (n=24), linked, N-acetylglucosamine substituted, EC 2.7.8.-
   Isopentadecanoyllipoteichoic acid (n=24), linked, unsubstituted + 24 UDP-N-acetyl-alpha-D-glucosamine(2-) <=> 24 proton + Isopentadecanoyllipoteichoic acid (n=24), linked, N-acetyl-D-glucosamine + 24 UDP  (cytosol)
   Genes: SOK_RS17310

56. isohexadecanoyl-lipoteichoic acid synthesis (n=24), linked, unsubstituted, EC 2.7.8.12
   24 CDPglycerol + Diglucosyl-1,2 diisohexadecanoylglycerol <=> 24 CMP + 24 proton + Isohexadecanoyllipoteichoic acid (n=24), linked, unsubstituted  (cytosol)
   Genes: SOK_RS18465

57. Isohexadecanoyl-lipoteichoic acid synthesis n=24 unlinked D-alanine substituted
   24 D-alanine + 24 ATP + Isohexadecanoyllipoteichoic acid (n=24), linked, unsubstituted => 24 AMP + 24 Water + Isohexadecanoyllipoteichoic acid (n=24), linked, D-alanine substituted + 24 Diphosphate  (cytosol)
   Genes: SOK_RS19465

58. isohexadecanoyl-lipoteichoic acid synthesis (n=24), linked, N-acetylglucosamine substituted, EC 2.7.8.-
   Isohexadecanoyllipoteichoic acid (n=24), linked, unsubstituted + 24 UDP-N-acetyl-alpha-D-glucosamine(2-) <=> 24 proton + Isohexadecanoyllipoteichoic acid (n=24), linked, N-acetyl-D-glucosamine + 24 UDP  (cytosol)
   Genes: SOK_RS17310

59. UDP-N-acetylenolpyruvoylglucosamine reductase, EC 1.1.1.158
   proton + Nicotinamide adenine dinucleotide phosphate - reduced + UDP-N-acetyl-3-O-(1-carboxyvinyl)-D-glucosamine => Nicotinamide adenine dinucleotide phosphate + UDP-N-acetylmuramate  (cytosol)
   Genes: SOK_RS19405

60. UDP-N-acetylmuramoyl-L-alanine synthetase, EC 6.3.2.8
   L-alanine + ATP + UDP-N-acetylmuramate => ADP + proton + hydrogenphosphate + UDP-N-acetylmuramoyl-L-alanine  (cytosol)
   Genes: SOK_RS15910

61. UDP-N-acetylmuramoyl-L-alanyl-D-glutamate synthetase, EC 6.3.2.9
   ATP + D-Glutamate + UDP-N-acetylmuramoyl-L-alanine => ADP + proton + hydrogenphosphate + UDP-N-acetylmuramoyl-L-alanyl-D-glutamate  (cytosol)
   Genes: SOK_RS11435

62. UDP-N-acetylmuramoyl-L-alanyl-D-glutamyl-meso-2,6-diaminopimelate synthetase, EC 6.3.2.13
   meso-2,6-Diaminoheptanedioate + ATP + UDP-N-acetylmuramoyl-L-alanyl-D-glutamate => ADP + proton + hydrogenphosphate + UDP-N-acetylmuramoyl-L-alanyl-D-gamma-glutamyl-meso-2,6-diaminopimelate  (cytosol)

63. UDP-N-acetylmuramoyl-L-alanyl-D-glutamyl-meso-2,6-diaminopimeloyl-D-alanyl-D-alanine synthetase, EC 6.3.2.15
   D-Alanyl-D-alanine + ATP + UDP-N-acetylmuramoyl-L-alanyl-D-gamma-glutamyl-meso-2,6-diaminopimelate => ADP + proton + hydrogenphosphate + UDP-N-acetylmuramoyl-L-alanyl-D-glutamyl-meso-2,6-diaminopimeloyl-D-alanyl-D-alanine  (cytosol)

64. Undecaprenyl diphosphate synthase, EC 2.5.1.31
   Farnesyl diphosphate + 8 Isopentenyl diphosphate => 8 Diphosphate + Undecaprenyl diphosphate  (cytosol)
   Genes: SOK_RS18475

Subsystem: Cell wall biosynthesis